A KEGG organism pathway
Organism: Vigna unguiculata (cowpea) (Eukaryotes > Plants > Eudicots > Pea family) (part 2 of 2)
The steps and any description are KEGG's general ones. This genome's genes are matched to them by orthology.

## Further reactions
* L-Glutamyl-tRNA(Glu) <=> (S)-4-Amino-5-oxopentanoate. L-Glutamyl-tRNA(Glu) + NADPH + H+ <=> (S)-4-Amino-5-oxopentanoate + tRNA(Glu) + NADP+ (R04109, EC 1.2.1.70). Catalysed by glutamyl-tRNA reductase: 114163844, 114179664, 114193186.
* (S)-4-Amino-5-oxopentanoate <=> 5-Aminolevulinate. 5-Aminolevulinate <=> (S)-4-Amino-5-oxopentanoate (R02272, EC 5.4.3.8). Catalysed by glutamate-1-semialdehyde 2,1-aminomutase: 114163081.
* 5-Aminolevulinate <=> Porphobilinogen. 2 5-Aminolevulinate <=> Porphobilinogen + 2 H2O (R00036, EC 4.2.1.24). Catalysed by porphobilinogen synthase: 114163353.
* Porphobilinogen <=> Hydroxymethylbilane. 4 Porphobilinogen + H2O <=> Hydroxymethylbilane + 4 Ammonia (R00084, EC 2.5.1.61). Catalysed by hydroxymethylbilane synthase: 114168924, 114174697.
* Hydroxymethylbilane <=> Uroporphyrinogen III. Hydroxymethylbilane <=> Uroporphyrinogen III + H2O (R03165, EC 4.2.1.75). Catalysed by uroporphyrinogen-III synthase: HEMD (114164138).
* Uroporphyrinogen III <=> Precorrin 2. 2 S-Adenosyl-L-methionine + Uroporphyrinogen III <=> 2 S-Adenosyl-L-homocysteine + Precorrin 2 (R03194, EC 2.1.1.107). Catalysed by uroporphyrin-III C-methyltransferase: UPM1 (114192978).
* Isocitrate <=> Glyoxylate. Isocitrate <=> Succinate + Glyoxylate (R00479, EC 4.1.3.1). Catalysed by isocitrate/methylisocitrate lyase: ICL (114168199).
* Isocitrate <=> 2-Oxoglutarate. Isocitrate + NAD+ <=> 2-Oxoglutarate + CO2 + NADH + H+ (R00709, EC 1.1.1.41). Catalysed by isocitrate dehydrogenase (NAD+): 114173960, 114176236, 114192048, 114194462.
* 3-Phospho-D-glycerate <=> 3-Phosphonooxypyruvate. 3-Phospho-D-glycerate + NAD+ <=> 3-Phosphonooxypyruvate + NADH + H+ (R01513, EC 1.1.1.95). Catalysed by D-3-phosphoglycerate dehydrogenase / 2-oxoglutarate reductase: 114191543, 114194083.
* D-Glyceraldehyde 3-phosphate <=> 3-Phospho-D-glycerate. D-Glyceraldehyde 3-phosphate + NADP+ + H2O <=> 3-Phospho-D-glycerate + NADPH + H+ (R01058, EC 1.2.1.9). Catalysed by glyceraldehyde-3-phosphate dehydrogenase (NADP+): ALDH11A3 (114176048), 114193134.
* D-Fructose 6-phosphate <=> D-Fructose 1,6-bisphosphate. Diphosphate + D-Fructose 6-phosphate <=> Orthophosphate + D-Fructose 1,6-bisphosphate (R00764, EC 2.7.1.90). Catalysed by diphosphate-dependent phosphofructokinase: 114173884, 114178219, 114186927.
* D-Ribose 5-phosphate <=> 5-Phospho-alpha-D-ribose 1-diphosphate. ATP + D-Ribose 5-phosphate <=> AMP + 5-Phospho-alpha-D-ribose 1-diphosphate (R01049, EC 2.7.6.1). Catalysed by ribose-phosphate pyrophosphokinase: 114166843, 114175911.
* L-Pipecolate <=> (S)-2,3,4,5-Tetrahydropyridine-2-carboxylate. L-Pipecolate + Oxygen <=> (S)-2,3,4,5-Tetrahydropyridine-2-carboxylate + Hydrogen peroxide (R02204, EC 1.5.3.7). Catalysed by sarcosine oxidase / L-pipecolate oxidase: 114164664.
* L-2-Aminoadipate 6-semialdehyde <=> L-2-Aminoadipate. L-2-Aminoadipate 6-semialdehyde + NAD+ + H2O <=> L-2-Aminoadipate + NADH + H+ (R03102, EC 1.2.1.31). Catalysed by aldehyde dehydrogenase family 7 member A1: ALDH7B4.
* L-2-Aminoadipate 6-semialdehyde <=> L-2-Aminoadipate. L-2-Aminoadipate 6-semialdehyde + NADP+ + H2O <=> L-2-Aminoadipate + NADPH + H+ (R03103, EC 1.2.1.31). Catalysed by aldehyde dehydrogenase family 7 member A1: ALDH7B4.
* L-Serine <=> O-Acetyl-L-serine. L-Serine + Acetyl-CoA <=> O-Acetyl-L-serine + CoA (R00586, EC 2.3.1.30). Catalysed by serine O-acetyltransferase: SERAT1;1 (114167618), 114172263, 114175767, 114188732, 114193175.
* Hydrogen sulfide + O-Acetyl-L-serine <=> Acetate + L-Cysteine. O-Acetyl-L-serine + Hydrogen sulfide <=> L-Cysteine + Acetate (R00897, EC 2.5.1.47). Catalysed by cysteine synthase: 114174680, 114178071, 114186530, 114189768, 114189807, 114192733, 114194358; L-3-cyanoalanine synthase/ cysteine synthase: CYSC1 (114186237).
* L-Serine <=> 5,10-Methylenetetrahydromethanopterin. L-Serine + 5,6,7,8-Tetrahydromethanopterin <=> 5,10-Methylenetetrahydromethanopterin + Glycine + H2O (R09099, EC 2.1.2.1). Catalysed by glycine hydroxymethyltransferase: 114163192, 114176110, 114179054, 114179474, 114187847, 114187885, 114194504.
* 2-Phospho-D-glycerate <=> 3-Phospho-D-glycerate (R01518, EC 5.4.2.11, 5.4.2.12). Catalysed by 2,3-bisphosphoglycerate-dependent phosphoglycerate mutase: 114164746, 114175966, 114195411; 2,3-bisphosphoglycerate-independent phosphoglycerate mutase: IPGAM2 (114185029); 2,3-bisphosphoglycerate-dependent phosphoglycerate mutase: 114176137, 114178772.
* alpha-D-Glucose 6-phosphate <=> beta-D-Fructose 6-phosphate (R02740, EC 5.3.1.9). Catalysed by glucose-6-phosphate isomerase: 114163899, 114164034, 114182764, 114195620.
* Homogentisate <=> 4-Maleylacetoacetate. Homogentisate + Oxygen <=> 4-Maleylacetoacetate (R02519, EC 1.13.11.5). Catalysed by homogentisate 1,2-dioxygenase: HGO (114169840).
* 4-Maleylacetoacetate <=> 4-Fumarylacetoacetate (R03181, EC 5.2.1.2). Catalysed by maleylacetoacetate isomerase: 114165049, 114165889, 114177855, 114177856.
* 3-Fumarylpyruvate <=> Fumarate + Pyruvate. 3-Fumarylpyruvate + H2O <=> Fumarate + Pyruvate (R01085, EC 3.7.1.5). Catalysed by acylpyruvate hydrolase: 114178338.
* Formate <=> CO2. Formate + NAD+ <=> H+ + CO2 + NADH (R00519, EC 1.17.1.9). Catalysed by formate dehydrogenase: 114180224, 114182200, 114182500.
* S-(Hydroxymethyl)glutathione <=> S-Formylglutathione. S-(Hydroxymethyl)glutathione + NAD+ <=> S-Formylglutathione + NADH + H+ (R06983, EC 1.1.1.284). Catalysed by S-(hydroxymethyl)glutathione dehydrogenase / alcohol dehydrogenase: 114162918, 114169679, 114187545, 114187869, 114190551, 114195669.
* S-Formylglutathione <=> Formate. S-Formylglutathione + H2O <=> Formate + Glutathione (R00527, EC 3.1.2.12). Catalysed by S-formylglutathione hydrolase: SFGH (114192656).
* D-Gluconic acid <=> 6-Phospho-D-gluconate. ATP + D-Gluconic acid <=> ADP + 6-Phospho-D-gluconate (R01737, EC 2.7.1.12). Catalysed by gluconokinase: 114178490.
* L-Aspartate 4-semialdehyde <=> (2S,4S)-4-Hydroxy-2,3,4,5-tetrahydrodipicolinate. L-Aspartate 4-semialdehyde + Pyruvate <=> (2S,4S)-4-Hydroxy-2,3,4,5-tetrahydrodipicolinate + H2O (R10147, EC 4.3.3.7). Catalysed by 4-hydroxy-tetrahydrodipicolinate synthase: 114166241, DHDPS2 (114185923).
* Xanthine <=> Urate. Xanthine + NAD+ + H2O <=> Urate + NADH + H+ (R02103, EC 1.17.1.4). Catalysed by xanthine dehydrogenase/oxidase: 114185523.
* Urate <=> 5-Hydroxyisourate. Urate + Oxygen + H2O <=> 5-Hydroxyisourate + Hydrogen peroxide (R02106, EC 1.7.3.3). Catalysed by urate oxidase: 114189624.
* 5-Hydroxyisourate <=> 5-Hydroxy-2-oxo-4-ureido-2,5-dihydro-1H-imidazole-5-carboxylate. 5-Hydroxyisourate + H2O <=> 5-Hydroxy-2-oxo-4-ureido-2,5-dihydro-1H-imidazole-5-carboxylate (R06601, EC 3.5.2.17). Catalysed by hydroxyisourate hydrolase: 114191795, 114191796, 114191797, 114191798.
* (S)-Allantoin <=> Allantoate. (S)-Allantoin + H2O <=> Allantoate (R02425, EC 3.5.2.5). Catalysed by allantoinase: 114187881, 114187964.
* Urea <=> HCO3- + Ammonia. Urea + 2 H2O <=> HCO3- + 2 Ammonia (R13420, EC 3.5.1.5). Catalysed by urease: URE (114194774).
* Ammonia <=> L-Glutamine. ATP + L-Glutamate + Ammonia <=> ADP + Orthophosphate + L-Glutamine (R00253, EC 6.3.1.2). Catalysed by glutamine synthetase: 114182086, 114185122, GS2 (114188231), 114193009, 114193356.
* (S)-Ureidoglycolate <=> Ammonia + CO2. (S)-Ureidoglycolate + H2O <=> Glyoxylate + 2 Ammonia + CO2 (R00469, EC 3.5.1.116). Catalysed by ureidoglycolate amidohydrolase: UAH (114192461).
* Allantoate <=> (S)-Ureidoglycine. Allantoate + H2O <=> (S)-Ureidoglycine + Ammonia + CO2 (R02423, EC 3.5.3.9). Catalysed by allantoate deiminase: AAH (114163845).
* (S)-Ureidoglycine <=> (S)-Ureidoglycolate. (S)-Ureidoglycine + H2O <=> (S)-Ureidoglycolate + Ammonia (R05554, EC 3.5.3.26). Catalysed by (S)-ureidoglycine aminohydrolase: UGLYAH (114177293).
* 1,3,7-Trimethyluric acid <=> 3,6,8-Trimethylallantoin. 1,3,7-Trimethyluric acid + Oxygen + 2 H2O <=> 3,6,8-Trimethylallantoin + CO2 + Hydrogen peroxide (R07981, EC 1.7.3.3). Catalysed by urate oxidase: 114189624.
* Acrylic acid <=> Acrylamide. Acrylic acid + Ammonia <=> Acrylamide + H2O (R05551, EC 3.5.1.4). Catalysed by amidase: 114176335, AMI1 (114191885).
* Sulfate <=> Adenylyl sulfate. ADP + Sulfate <=> Orthophosphate + Adenylyl sulfate (R00530, EC 2.7.7.5). Catalysed by sulfate adenylyltransferase (ADP) / adenylylsulfatase: HINT4 (114173180).
* 3'-Phosphoadenylyl sulfate <=> Adenylyl sulfate. 3'-Phosphoadenylyl sulfate + H2O <=> Adenylyl sulfate + Orthophosphate (R00508, EC 3.1.3.7). Catalysed by 3'(2'), 5'-bisphosphate nucleotidase: HL (114170541), 114178406, 114187283, 114188796; 3'(2'), 5'-bisphosphate nucleotidase / inositol polyphosphate 1-phosphatase: SAL1 (114175827).
* Sulfite <=> Sulfate. Sulfite + Oxygen + H2O <=> Sulfate + Hydrogen peroxide (R00533, EC 1.8.3.1). Catalysed by sulfite oxidase: SOX (114182372).
* Sulfite <=> Adenylyl sulfate. AMP + Sulfite + Glutathione disulfide <=> Adenylyl sulfate + 2 Glutathione (R05717, EC 1.8.4.9). Catalysed by adenylyl-sulfate reductase (glutathione): 114174957, 114187852.
* S-Sulfanylglutathione <=> Sulfite. S-Sulfanylglutathione + Oxygen + H2O <=> Glutathione + Sulfite (R08678, EC 1.13.11.18). Catalysed by sulfur dioxygenase: GLY3 (114185979).
* Methanethiol <=> Hydrogen sulfide. Methanethiol + Oxygen + H2O <=> Hydrogen sulfide + Formaldehyde + Hydrogen peroxide (R01851, EC 1.8.3.4). Catalysed by methanethiol oxidase: 114180401.
* Thiosulfate <=> Sulfite. Thiosulfate + Cyanide ion <=> Sulfite + Thiocyanate (R01931, EC 2.8.1.1). Catalysed by thiosulfate/3-mercaptopyruvate sulfurtransferase: 114194234.
* D-Glucose 1-phosphate <=> UDP-glucose. UTP + D-Glucose 1-phosphate <=> Diphosphate + UDP-glucose (R00289, EC 2.7.7.64, 2.7.7.9). Catalysed by UTP--glucose-1-phosphate uridylyltransferase: 114164344, 114194649; UDP-sugar pyrophosphorylase: USP (114164681).
* UDP-glucose <=> UDP-glucuronate. UDP-glucose + H2O + 2 NAD+ <=> UDP-glucuronate + 2 NADH + 2 H+ (R00286, EC 1.1.1.22). Catalysed by UDPglucose 6-dehydrogenase: UGD1 (114173343), 114176894, 114177512, 114181889, 114183728.
* O-Phospho-L-serine <=> L-Serine. O-Phospho-L-serine + H2O <=> L-Serine + Orthophosphate (R00582, EC 3.1.3.3). Catalysed by phosphoserine phosphatase: PSP (114166822), 114167082, 114167083.
* Ethanol <=> Acetaldehyde. Ethanol + NADP+ <=> Acetaldehyde + NADPH + H+ (R00746, EC 1.1.1.2). Catalysed by alcohol dehydrogenase (NADP+): 114165104, 114165875, 114166175, 114167114, 114167207, 114167461, 114167471, 114183291, 114185422.
* Ethanol <=> Acetaldehyde. Ethanol + NAD+ <=> Acetaldehyde + NADH + H+ (R00754, EC 1.1.1.1). Catalysed by alcohol dehydrogenase: 114166261, 114182267, 114183245; S-(hydroxymethyl)glutathione dehydrogenase / alcohol dehydrogenase: 114162918, 114169679, 114187545, 114187869, 114190551, 114195669; alcohol dehydrogenase class-P: ADH1 (114164576), 114164787, 114193351, 114194697.
* D-Fructose 1-phosphate <=> Glycerone phosphate. D-Fructose 1-phosphate <=> Glycerone phosphate + D-Glyceraldehyde (R02568, EC 4.1.2.13). Catalysed by fructose-bisphosphate aldolase, class I: 114162136, 114169948, 114190391, 114192045, PDE345, 114193013, 114193306, 114195199.
* alpha-D-Glucose <=> beta-D-Glucose (R01602, EC 5.1.3.3). Catalysed by aldose 1-epimerase: 114163402, 114164816, 114177067, 114180973, 114181988, 114183005.
* beta-D-Glucose <=> beta-D-Glucose 6-phosphate. ATP + beta-D-Glucose <=> ADP + beta-D-Glucose 6-phosphate (R01600, EC 2.7.1.1). Catalysed by hexokinase: 114165663, 114169887, 114174675, HXK1 (114178033), HKL3 (114179210), 114182319, HXK3 (114193286).
* alpha-D-Glucose <=> alpha-D-Glucose 6-phosphate. ATP + alpha-D-Glucose <=> ADP + alpha-D-Glucose 6-phosphate (R01786, EC 2.7.1.1). Catalysed by hexokinase: 114165663, 114169887, 114174675, HXK1, HKL3, 114182319, HXK3.
* D-Glucose 1-phosphate <=> alpha-D-Glucose 6-phosphate (R00959, EC 5.4.2.2). Catalysed by phosphoglucomutase: 114177838, PGM (114191412).
* Benzoyl phosphate <=> Benzoate. Benzoyl phosphate + H2O <=> Benzoate + Orthophosphate (R01421, EC 3.6.1.7). Catalysed by acylphosphatase: 114192108.
* D-Glucuronate <=> D-Glucuronate 1-phosphate. ATP + D-Glucuronate <=> ADP + D-Glucuronate 1-phosphate (R01476, EC 2.7.1.43). Catalysed by glucuronokinase: 114180300.
* D-Glucuronate 1-phosphate <=> UDP-glucuronate. UTP + D-Glucuronate 1-phosphate <=> Diphosphate + UDP-glucuronate (R01381, EC 2.7.7.64). Catalysed by UDP-sugar pyrophosphorylase: USP.
* Pyridoxine <=> Pyridoxal. Pyridoxine + NADP+ <=> Pyridoxal + NADPH + H+ (R01708, EC 1.1.1.65). Catalysed by pyridoxine 4-dehydrogenase: PLR1 (114162694).
* Pyridoxamine <=> Pyridoxal. Pyridoxamine + H2O + Oxygen <=> Pyridoxal + Ammonia + Hydrogen peroxide (R01710, EC 1.4.3.5). Catalysed by pyridoxamine 5'-phosphate oxidase: 114166075; pyridoxal 5'-phosphate synthase / NAD(P)H-hydrate epimerase: 114164327.
* Pyridoxine <=> Pyridoxal. Pyridoxine + Oxygen <=> Pyridoxal + Hydrogen peroxide (R01711, EC 1.4.3.5). Catalysed by pyridoxamine 5'-phosphate oxidase: 114166075; pyridoxal 5'-phosphate synthase / NAD(P)H-hydrate epimerase: 114164327.
* L-Homoserine <=> O-Phospho-L-homoserine. ATP + L-Homoserine <=> ADP + O-Phospho-L-homoserine (R01771, EC 2.7.1.39). Catalysed by homoserine kinase: 114195214.
* O-Phospho-L-homoserine <=> L-Threonine. O-Phospho-L-homoserine + H2O <=> L-Threonine + Orthophosphate (R01466, EC 4.2.3.1). Catalysed by threonine synthase: 114179507, 114185272.
* L-Threonine <=> Glycine. L-Threonine <=> Glycine + Acetaldehyde (R00751, EC 4.1.2.48). Catalysed by threonine aldolase: 114187113, 114192078.
* L-Homoserine <=> L-Aspartate 4-semialdehyde. L-Homoserine + NAD+ <=> L-Aspartate 4-semialdehyde + NADH + H+ (R01773, EC 1.1.1.3). Catalysed by bifunctional aspartokinase / homoserine dehydrogenase 1: 114178517, 114195635.
* L-Homoserine <=> L-Aspartate 4-semialdehyde. L-Homoserine + NADP+ <=> L-Aspartate 4-semialdehyde + NADPH + H+ (R01775, EC 1.1.1.3). Catalysed by bifunctional aspartokinase / homoserine dehydrogenase 1: 114178517, 114195635.
* Pectin <=> Pectate. Pectin + n H2O <=> n Methanol + Pectate (R02362, EC 3.1.1.11). Catalysed by pectinesterase: 114162726, 114162780, 114163018, 114163613, 114164751, 114164858, 114165522, 114165974, 114166436, 114166671, 114167482, 114168766, 114168958, 114173401, 114173679, 114173798, 114174347, 114174350, 114174356, 114174727, 114176760, 114177577, 114177869, 114177870, 114177914, 114179081, 114179826, 114181365, 114181366, 114181482, 114181499, PME31 (114183851), 114185460, 114185662, 114186120, 114186841, 114188538, 114188941, 114190749, 114190790, 114190933, 114190957, 114191047, 114191445, 114191931, 114192063, 114192297, 114192404, 114192778, 114193039, 114193774, 114195469, 114195962.
* Pectate <=> Digalacturonate. Pectate + H2O <=> Digalacturonate + Pectate (R02360, EC 3.2.1.15). Catalysed by polygalacturonase: 114165774, 114165848, 114166945, 114166947, 114166948, 114166949, 114166952, 114166955, 114166957, 114166960, 114167588, 114167626, 114169075, 114177466, QRT2 (114180896), 114181534, 114181713, 114184482, 114185746, 114186190, 114191298, 114192470.
* Digalacturonate <=> D-Galacturonate. Digalacturonate + H2O <=> 2 D-Galacturonate (R07413, EC 3.2.1.67). Catalysed by galacturan 1,4-alpha-galacturonidase: 114164514, 114164693, 114164830, 114174296, 114179561, 114182669, 114192570, 114192572, 114192604, 114192608, 114192612, 114192616, 114192690, 114192695, 114193028.
* Pectate <=> 4-(4-Deoxy-alpha-D-gluc-4-enuronosyl)-D-galacturonate. Pectate <=> 4-(4-Deoxy-alpha-D-gluc-4-enuronosyl)-D-galacturonate + Pectate (R02361, EC 4.2.2.2). Catalysed by pectate lyase: 114162215, 114163490, 114163638, 114164550, 114168408, 114169197, 114174263, 114175032, 114175359, 114175363, 114175680, 114177522, 114179035, 114179916, 114180317, 114180828, 114181173, 114181633, 114181634, 114181675, 114184807, 114186111, 114187185, 114187421, 114188877, 114190030, 114190452, 114190464, 114191080, 114191754.
* (S)-Lactate <=> Pyruvate. (S)-Lactate + NAD+ <=> Pyruvate + NADH + H+ (R00703, EC 1.1.1.27). Catalysed by L-lactate dehydrogenase: 114174313, 114178483.
* 6-Hydroxyhexanoic acid <=> Adipate semialdehyde. 6-Hydroxyhexanoic acid + NADP+ <=> Adipate semialdehyde + NADPH + H+ (R05231, EC 1.1.1.2). Catalysed by alcohol dehydrogenase (NADP+): 114165104, 114165875, 114166175, 114167114, 114167207, 114167461, 114167471, 114183291, 114185422.
* LL-2,6-Diaminoheptanedioate <=> meso-2,6-Diaminoheptanedioate (R02735, EC 5.1.1.7). Catalysed by diaminopimelate epimerase: 114192265.
* meso-2,6-Diaminoheptanedioate <=> L-Lysine. meso-2,6-Diaminoheptanedioate <=> L-Lysine + CO2 (R00451, EC 4.1.1.20). Catalysed by diaminopimelate decarboxylase: 114193249.
* 3-Hydroxy-3-(4-methylpent-3-en-1-yl)glutaryl-CoA <=> 7-Methyl-3-oxo-6-octenoyl-CoA. 3-Hydroxy-3-(4-methylpent-3-en-1-yl)glutaryl-CoA <=> 7-Methyl-3-oxo-6-octenoyl-CoA + Acetate (R08090, EC 4.1.3.4). Catalysed by hydroxymethylglutaryl-CoA lyase: 114188835, 114191544, 114193871.
* (2E)-5-Methylhexa-2,4-dienoyl-CoA <=> 3-Hydroxy-5-methylhex-4-enoyl-CoA. (2E)-5-Methylhexa-2,4-dienoyl-CoA + H2O <=> 3-Hydroxy-5-methylhex-4-enoyl-CoA (R08093, EC 4.2.1.17). Catalysed by enoyl-CoA hydratase: ECHIA.
* O-Phospho-L-serine <=> 3-Phosphonooxypyruvate. O-Phospho-L-serine + 2-Oxoglutarate <=> 3-Phosphonooxypyruvate + L-Glutamate (R04173, EC 2.6.1.52). Catalysed by phosphoserine aminotransferase: 114173808, 114175766, 114191398.
* 2,3,4,5-Tetrahydrodipicolinate <=> (2S,4S)-4-Hydroxy-2,3,4,5-tetrahydrodipicolinate. 2,3,4,5-Tetrahydrodipicolinate + NAD+ + H2O <=> (2S,4S)-4-Hydroxy-2,3,4,5-tetrahydrodipicolinate + NADH + H+ (R04198, EC 1.17.1.8). Catalysed by 4-hydroxy-tetrahydrodipicolinate reductase: 114165982, 114194321.
* 2,3,4,5-Tetrahydrodipicolinate <=> (2S,4S)-4-Hydroxy-2,3,4,5-tetrahydrodipicolinate. 2,3,4,5-Tetrahydrodipicolinate + NADP+ + H2O <=> (2S,4S)-4-Hydroxy-2,3,4,5-tetrahydrodipicolinate + NADPH + H+ (R04199, EC 1.17.1.8). Catalysed by 4-hydroxy-tetrahydrodipicolinate reductase: 114165982, 114194321.
* Chloroacetaldehyde <=> Chloroacetic acid. Chloroacetaldehyde + NAD+ + H2O <=> Chloroacetic acid + NADH + H+ (R05286, EC 1.2.1.3). Catalysed by aldehyde dehydrogenase (NAD+): 114162343, 114168619, 114173144, ALDH3F1, 114178474, 114179110, 114179122, 114181107, 114184247, ALDH3H1.
* trans-3-Chloro-2-propene-1-ol <=> trans-3-Chloroallyl aldehyde. trans-3-Chloro-2-propene-1-ol + NAD+ <=> trans-3-Chloroallyl aldehyde + NADH + H+ (R05233, EC 1.1.1.1). Catalysed by alcohol dehydrogenase: 114166261, 114182267, 114183245; S-(hydroxymethyl)glutathione dehydrogenase / alcohol dehydrogenase: 114162918, 114169679, 114187545, 114187869, 114190551, 114195669.
* trans-3-Chloroallyl aldehyde <=> trans-3-Chloroacrylic acid. trans-3-Chloroallyl aldehyde + H2O <=> trans-3-Chloroacrylic acid + 2 H+ (R05237, EC 1.2.1.3). Catalysed by aldehyde dehydrogenase (NAD+): 114162343, 114168619, 114173144, ALDH3F1, 114178474, 114179110, 114179122, 114181107, 114184247, ALDH3H1.
* cis-3-Chloro-2-propene-1-ol <=> cis-3-Chloroallyl aldehyde. cis-3-Chloro-2-propene-1-ol + NAD+ <=> cis-3-Chloroallyl aldehyde + NADH + H+ (R05234, EC 1.1.1.1). Catalysed by alcohol dehydrogenase: 114166261, 114182267, 114183245; S-(hydroxymethyl)glutathione dehydrogenase / alcohol dehydrogenase: 114162918, 114169679, 114187545, 114187869, 114190551, 114195669.
* cis-3-Chloroallyl aldehyde <=> cis-3-Chloroacrylic acid. cis-3-Chloroallyl aldehyde + H2O <=> cis-3-Chloroacrylic acid + 2 H+ (R05238, EC 1.2.1.3). Catalysed by aldehyde dehydrogenase (NAD+): 114162343, 114168619, 114173144, ALDH3F1, 114178474, 114179110, 114179122, 114181107, 114184247, ALDH3H1.
* 1-Hydroxymethylnaphthalene <=> 1-Naphthaldehyde. 1-Hydroxymethylnaphthalene + NAD+ <=> 1-Naphthaldehyde + NADH + H+ (R06917, EC 1.1.1.1). Catalysed by alcohol dehydrogenase: 114166261, 114182267, 114183245; S-(hydroxymethyl)glutathione dehydrogenase / alcohol dehydrogenase: 114162918, 114169679, 114187545, 114187869, 114190551, 114195669.
* (2-Naphthyl)methanol <=> 2-Naphthaldehyde. (2-Naphthyl)methanol + NAD+ <=> 2-Naphthaldehyde + NADH + H+ (R06927, EC 1.1.1.1). Catalysed by alcohol dehydrogenase: 114166261, 114182267, 114183245; S-(hydroxymethyl)glutathione dehydrogenase / alcohol dehydrogenase: 114162918, 114169679, 114187545, 114187869, 114190551, 114195669.
* 2-Phenylacetamide <=> Phenylacetic acid. 2-Phenylacetamide + H2O <=> Phenylacetic acid + Ammonia (R02540, EC 3.5.1.4). Catalysed by amidase: 114176335, AMI1.
* Benzamide <=> Benzoate. Benzamide + H2O <=> Benzoate + Ammonia (R05590, EC 3.5.1.4). Catalysed by amidase: 114176335, AMI1.
* (R)-Lactate <=> Methylglyoxal. (R)-Lactate <=> Methylglyoxal + H2O (R09796, EC 4.2.1.130). Catalysed by D-lactate dehydratase: DJ1D (114187101).

## Other genes on the map
* 114179932: probable isoprenylcysteine alpha-carbonyl methylesterase ICMEL2 [K15889; EC 3.1.1.-]
* ICME-LIKE2 (114182693): isoprenylcysteine alpha-carbonyl methylesterase ICME-like isoform X1 [K15889; EC 3.1.1.-]

The pathway described above: Microbial metabolism in diverse environments - Vigna unguiculata (cowpea)
KEGG pathway vun01120

## Modules complete in this genome
* Pentose phosphate pathway (Pentose phosphate cycle) (M00004)
* Pentose phosphate pathway, oxidative phase, glucose-6P => ribulose-5P (M00006)
* Pentose phosphate pathway, non-oxidative phase, fructose-6P => ribose-5P (M00007)
* C4-dicarboxylic acid cycle, phosphoenolpyruvate carboxykinase type (M00170)
* C4-dicarboxylic acid cycle, NAD - malic enzyme type (M00171)
* C4-dicarboxylic acid cycle, NADP - malic enzyme type (M00172)
* Assimilatory nitrate reduction, nitrate => ammonia (M00531)
* CAM (Crassulacean acid metabolism), dark (M00168)
* Reductive pentose phosphate cycle (Calvin cycle) (M00165)
* CAM (Crassulacean acid metabolism), light (M00169)
